One subsystem of Sinorhizobium_meliloti_1021 (zoey-rw/soil_microbe_GEMs), a genome-scale metabolic model of Sinorhizobium meliloti 1021: 6 reactions and 11 genes.
The model file names no subsystems; reactions are grouped by the subsystem or pathway that their identifiers have in BiGG, VMH, KEGG or MetaCyc, so a group may be only a fragment of its pathway.

1. Glucose-1-phosphate thymidylyltransferase, EC 2.7.7.33
   H+ + Glucose-1-phosphate + TTP <=> PPi + dTDPglucose  (cytoplasm)
   Genes: COBRAProtein413 [smb21324]

2. dTDP-glucose 4 6-dehydratase, EC 4.2.1.46
   dTDPglucose => H2O + dTDP-4-oxo-6-deoxy-D-glucose  (cytoplasm)
   Genes: COBRAProtein415 [smb21326] or COBRAProtein189 [smb20239] or COBRAProtein344 [smb21052] or COBRAProtein429 [smb21426] or COBRAProtein232 [smb20458]

3. dTDP-4-dehydrorhamnose 3 5-epimerase, EC 5.1.3.13
   dTDP-4-oxo-6-deoxy-D-glucose <=> dTDP-4-oxo-L-rhamnose  (cytoplasm)
   Genes: COBRAProtein414 [smb21325] or COBRAProtein430 [smb21428]

4. dTDP-4-dehydrorhamnose reductase, EC 1.1.1.133
   NADP + dTDP-rhamnose <=> NADPH + H+ + dTDP-4-oxo-L-rhamnose  (cytoplasm)
   Genes: COBRAProtein416 [smb21327]

5. D-glucose 6-phosphotransferase, EC 2.7.1.1
   ATP + D-Glucose <=> ADP + H+ + D-glucose-6-phosphate  (cytoplasm)
   Genes: COBRAProtein1126 [smc02835]

6. M-inositol dehydrogenase, EC 1.1.1.18
   NAD + L-Inositol <=> NADH + H+ + 2-Inosose  (cytoplasm)
   Genes: COBRAProtein307 [smb20899]

Subsystem: Streptomycin biosynthesis